EMBL GEMs Paraprevotella xylaniphila YIT 11841: Alanine and Aspartate Metabolism
Organism: Paraprevotella xylaniphila YIT 11841
8 reactions and 13 genes.
The model file names no subsystems; reactions are grouped by the subsystem or pathway that their identifiers have in BiGG, VMH, KEGG or MetaCyc, so a group may be only a fragment of its pathway.

1. Alanine racemase (ALAR), EC 5.1.1.1
   L-Alanine <=> D-Alanine  (cytosol)
   Genes: WP_008625657.1

2. L-alanine transaminase (ALATA_L), EC 2.6.1.2
   2-Oxoglutarate + L-Alanine <=> L-Glutamate + Pyruvate  (cytosol)
   Genes: WP_008624369.1 or E0E47_RS02110 or WP_008626743.1

3. Aspartate transaminase (ASPTA), EC 2.6.1.1
   2-Oxoglutarate + L-Aspartate <=> L-Glutamate + Oxaloacetate  (cytosol)
   Genes: WP_008624369.1 or WP_008624583.1 or E0E47_RS02110 or E0E47_RS16275 or WP_008629555.1 or WP_040602985.1

4. L-asparaginase (ASNNpp), EC 3.5.1.38
   L-Asparagine + H2O => L-Aspartate + Ammonium  (periplasm)
   Genes: E0E47_RS01045

5. L-asparaginase (ASNN), EC 3.5.1.38
   L-Asparagine + H2O => L-Aspartate + Ammonium  (cytosol)
   Genes: E0E47_RS01045

6. Asparagine synthase (glutamine-hydrolysing) (ASNS1), EC 6.3.5.4
   L-Aspartate + ATP + L-Glutamine + H2O => AMP + L-Asparagine + L-Glutamate + H+ + Diphosphate  (cytosol)
   Genes: asnB or WP_040603242.1

7. Asparagine synthetase (ASNS2), EC 6.3.1.1
   L-Aspartate + ATP + Ammonium => AMP + L-Asparagine + H+ + Diphosphate  (cytosol)
   Genes: WP_040602615.1

8. L-aspartate oxidase (ASPO1), EC 1.4.3.2
   L-Aspartate + H2O + O2 => Hydrogen peroxide + Ammonium + Oxaloacetate  (cytosol)
   Genes: WP_008628025.1

Genes: WP_008625657.1, WP_008624369.1, E0E47_RS02110, WP_008626743.1, E0E47_RS01045, asnB, WP_040603242.1, WP_040602615.1, WP_008628025.1, WP_008624583.1, E0E47_RS16275, WP_008629555.1, WP_040602985.1